One subsystem of LPL_RA6 (Devlin-Moyer/macaw), a genome-scale metabolic model of Lactiplantibacillus plantarum WCFS1: 70 reactions and 61 genes.

reaction | equation | compartment | EC | gene rule | PMID
ATP phosphohydrolase | H2O + ATP → ADP + Orthophosphate | system | 3.6.1.3, 3.6.1.5, 3.6.1.8, 3.6.1.15 | lp_3055 or lp_3363 or lp_3435 or lp_3327 or lp_1154 or lp_1919 or lp_3398 or lp_0124 | -
ATP:AMP phosphotransferase | ATP + AMP ⇌ 2 ADP | system | 2.7.4.3 | lp_1058 | -
adenosine 5'-monophosphate phosphohydrolase | H2O + AMP ⇌ Orthophosphate + Adenosine | system | 3.1.3.5 | lp_2237 or lp_2056 or lp_2879 | -
ATP:adenosine 5'-phosphotransferase | ATP + Adenosine ⇌ ADP + AMP | system | 2.7.1.20, 2.7.1.74 | lp_1011 or lp_1329 | -
Adenosine ribohydrolase | H2O + Adenosine ⇌ D-Ribose + Adenine | system | 3.2.2.1, 3.2.2.7, 3.2.2.8 | lp_2825 or lp_2591 or lp_3615 or lp_0363 | -
AMP:diphosphate phospho-D-ribosyltransferase | Diphosphate + AMP ⇌ 5-Phospho-alpha-D-ribose 1-diphosphate + Adenine | system | 2.4.2.7, 2.4.2.8 | lp_2086 or lp_0546 | -
5-phosphoribosylamine:diphosphate phospho-alpha-D-ribosyltransferase (glutamate-amidating) | Diphosphate + L-Glutamate + 5-Phosphoribosylamine ⇌ H2O + L-Glutamine + 5-Phospho-alpha-D-ribose 1-diphosphate | system | 2.4.2.14 | lp_2723 | -
Xanthosine-5'-phosphate:L-glutamine amido-ligase (AMP-forming) | H2O + ATP + L-Glutamine + Xanthosine 5'-phosphate ⇌ Diphosphate + AMP + L-Glutamate + GMP | system | 6.3.5.2 | lp_0914 | -
5'-Phosphoribosylformylglycinamide:L-glutamine amido-ligase (ADP-forming) | H2O + ATP + L-Glutamine + 5'-Phosphoribosyl-N-formylglycinamide ⇌ ADP + Orthophosphate + L-Glutamate + 2-(Formamido)-N1-(5'-phosphoribosyl)acetamidine | system | 6.3.5.3 | lp_2724 | -
2-(Formamido)-N1-(5-phosphoribosyl)acetamidine cyclo-ligase (ADP-forming) | ATP + 2-(Formamido)-N1-(5'-phosphoribosyl)acetamidine ⇌ ADP + Orthophosphate + Aminoimidazole ribotide | system | 6.3.3.1 | lp_2722 | -
5-amino-1-(5-phospho-D-ribosyl)imidazole:carbon-dioxide ligase (ADP-forming) | ATP + HCO3- + Aminoimidazole ribotide ⇌ ADP + Orthophosphate + 5-Carboxyamino-1-(5-phospho-D-ribosyl)imidazole | system | 6.3.4.18 | lp_2728 or lp_1141 | -
5-carboxyamino-1-(5-phospho-D-ribosyl)imidazole carboxymutase | 5-Carboxyamino-1-(5-phospho-D-ribosyl)imidazole ⇌ 1-(5-Phospho-D-ribosyl)-5-amino-4-imidazolecarboxylate | system | 5.4.99.18 | lp_2729 | -
1-(5-Phosphoribosyl)-5-amino-4-carboxyimidazole:L-aspartate ligase (ADP-forming) | ATP + L-Aspartate + 1-(5-Phospho-D-ribosyl)-5-amino-4-imidazolecarboxylate ⇌ ADP + Orthophosphate + 1-(5'-Phosphoribosyl)-5-amino-4-(N-succinocarboxamide)-imidazole | system | 6.3.2.6 | lp_2727 | -
1-(5'-Phosphoribosyl)-5-amino-4-(N-succinocarboxamide)-imidazole AMP-lyase | 1-(5'-Phosphoribosyl)-5-amino-4-(N-succinocarboxamide)-imidazole ⇌ Fumarate + 1-(5'-Phosphoribosyl)-5-amino-4-imidazolecarboxamide | system | 4.3.2.2 | lp_3269 | -
N6-(1,2-dicarboxyethyl)AMP AMP-lyase (fumarate-forming) | N6-(1,2-Dicarboxyethyl)-AMP ⇌ AMP + Fumarate | system | 4.3.2.2 | lp_3269 | -
1-(5'-Phosphoribosyl)-5-amino-4-imidazolecarboxamide:pyrophosphate phosphoribosyltransferase | Diphosphate + 1-(5'-Phosphoribosyl)-5-amino-4-imidazolecarboxamide ⇌ 5-Phospho-alpha-D-ribose 1-diphosphate + 5-Amino-4-imidazolecarboxyamide | system | 2.4.2.7 | lp_2086 | -
IMP:diphosphate phospho-D-ribosyltransferase | Diphosphate + IMP ⇌ 5-Phospho-alpha-D-ribose 1-diphosphate + Hypoxanthine | system | 2.4.2.8 | lp_0546 or lp_0545 | -
GMP:diphosphate 5-phospho-alpha-D-ribosyltransferase | Diphosphate + GMP ⇌ 5-Phospho-alpha-D-ribose 1-diphosphate + Guanine | system | 2.4.2.7, 2.4.2.8, 2.4.2.22 | lp_2086 or lp_0546 or lp_1139 or lp_0545 | -
XMP:pyrophosphate phosphoribosyltransferase | Diphosphate + Xanthosine 5'-phosphate ⇌ 5-Phospho-alpha-D-ribose 1-diphosphate + Xanthine | system | 2.4.2.8, 2.4.2.22 | lp_0546 or lp_1139 or lp_0545 | -
Adenine aminohydrolase | H2O + Adenine ⇌ Ammonia + Hypoxanthine | system | 3.5.4.2 | lp_3334 | -
10-Formyltetrahydrofolate:5'-phosphoribosyl-5-amino-4-imidazolecarboxamide formyltransferase | 10-Formyltetrahydrofolate + 1-(5'-Phosphoribosyl)-5-amino-4-imidazolecarboxamide ⇌ Tetrahydrofolate + 1-(5'-Phosphoribosyl)-5-formamido-4-imidazolecarboxamide | system | 2.1.2.3 | lp_2720 | -
10-Formyltetrahydrofolate:5'-phosphoribosylglycinamide formyltransferase | 10-Formyltetrahydrofolate + 5'-Phosphoribosylglycinamide ⇌ Tetrahydrofolate + 5'-Phosphoribosyl-N-formylglycinamide | system | 2.1.2.2 | lp_2721 | -
IMP 1,2-hydrolase (decyclizing) | H2O + IMP ⇌ 1-(5'-Phosphoribosyl)-5-formamido-4-imidazolecarboxamide | system | 2.1.2.3, 3.5.4.10 | lp_2720 | -
ATP:GMP phosphotransferase | ATP + GMP ⇌ ADP + GDP | system | 2.7.4.8 | lp_1612 or lp_0866 | -
inosine-5'-phosphate:NADP+ oxidoreductase (aminating); | NADPH + H+ + GMP → NADP+ + Ammonia + IMP | system | 1.7.1.7 | lp_3271 | -
inosine 5'-monophosphate phosphohydrolase | H2O + IMP ⇌ Orthophosphate + Inosine | system | 3.1.3.5, 3.1.3.99 | lp_2237 or lp_2056 or lp_2879 | -
Inosine ribohydrolase | H2O + Inosine → D-Ribose + Hypoxanthine | system | 3.2.2.1, 3.2.2.2, 3.2.2.8 | lp_2825 or lp_2591 or lp_3615 or lp_0363 | -
IMP:NAD+ oxidoreductase | H2O + NAD+ + IMP ⇌ NADH + H+ + Xanthosine 5'-phosphate | system | 1.1.1.205 | lp_3194 | -
Xanthosine-5'-phosphate:ammonia ligase (AMP-forming) | ATP + Ammonia + Xanthosine 5'-phosphate ⇌ Diphosphate + AMP + GMP | system | 6.3.5.2 | lp_0914 | -
guanosine 5'-monophosphate phosphohydrolase | H2O + GMP ⇌ Orthophosphate + Guanosine | system | 3.1.3.5 | lp_2237 or lp_2056 or lp_2879 | -
Guanosine ribohydrolase | H2O + Guanosine → D-Ribose + Guanine | system | 3.2.2.1, 3.2.2.8 | lp_2825 or lp_2591 or lp_3615 or lp_0363 | -
xanthosine 5'-phosphate phosphohydrolase | H2O + Xanthosine 5'-phosphate ⇌ Orthophosphate + Xanthosine | system | 3.1.3.5 | lp_2237 or lp_2056 or lp_2879 | -
Xanthosine ribohydrolase | H2O + Xanthosine → D-Ribose + Xanthine | system | 3.2.2.1 | lp_2825 or lp_2591 or lp_3615 or lp_0363 | -
IMP:L-aspartate ligase (GDP-forming) | GTP + L-Aspartate + IMP ⇌ Orthophosphate + GDP + N6-(1,2-Dicarboxyethyl)-AMP | system | 6.3.4.4 | lp_3270 | -
adenosine 3',5'-phosphate 5'-nucleotidohydrolase | H2O + 3',5'-Cyclic AMP → AMP | system | 3.1.4.17, 3.1.4.53 | lp_3251 | -
ATP:GDP phosphotransferase | ATP + GDP ⇌ ADP + GTP | system | 2.7.4.6 | lp_0242 | -
GTP diphosphohydrolase (diphosphate-forming); | H2O + GTP → Diphosphate + GMP | system | 3.6.1.8, 3.6.1.- | lp_2267 | -
ATP:GTP 3'-diphosphotransferase | ATP + GTP → AMP + Guanosine 3'-diphosphate 5'-triphosphate | system | 2.7.6.5 | lp_1987 or lp_2223 or lp_0293 | -
guanosine 3'-diphosphate 5'-triphosphate 5'-phosphohydrolase | H2O + Guanosine 3'-diphosphate 5'-triphosphate ⇌ Orthophosphate + Guanosine 3',5'-bis(diphosphate) | system | 3.6.1.11, 3.6.1.40 | lp_0841 or lp_0446 or lp_0843 | -
guanosine-3',5'-bis(diphosphate) 3'-diphosphohydrolase | H2O + Guanosine 3',5'-bis(diphosphate) ⇌ Diphosphate + GDP | system | 3.1.7.2 | lp_1987 | -
GTP:pyruvate 2-O-phosphotransferase | Pyruvate + GTP ⇌ GDP + Phosphoenolpyruvate | system | 2.7.1.40 | lp_1897 | -
dATP:pyruvate 2-O-phosphotransferase | Pyruvate + dATP ⇌ Phosphoenolpyruvate + dADP | system | 2.7.1.40 | lp_1897 | -
dGTP:pyruvate 2-O-phosphotransferase | Pyruvate + dGTP ⇌ Phosphoenolpyruvate + dGDP | system | 2.7.1.40 | lp_1897 | -
ATP:dGDP phosphotransferase | ATP + dGDP ⇌ ADP + dGTP | system | 2.7.4.6 | lp_0242 | -
2'-Deoxyguanosine 5'-triphosphate diphosphohydrolase | H2O + dGTP → Diphosphate + dGMP | system | 3.6.1.- | lp_2267 | -
2'-deoxyguanosine 5'-monophosphate phosphohydrolase | H2O + dGMP ⇌ Orthophosphate + Deoxyguanosine | system | 3.1.3.5, 3.1.3.89 | lp_2237 or lp_2056 or lp_2879 | -
ATP:dGMP phosphotransferase | ATP + dGMP ⇌ ADP + dGDP | system | 2.7.4.8, 2.7.4.12 | lp_1612 or lp_0866 | -
2'-Deoxyguanosine 5'-diphosphate:oxidized-thioredoxin 2'-oxidoreductase | H2O + Thioredoxin disulfide + dGDP ⇌ GDP + Thioredoxin | system | 1.17.4.1 | lp_0693 or lp_0692 | -
2'-Deoxyadenosine 5'-triphosphate:oxydized-thioredoxin 2'-oxidoreductase | H2O + dATP + Thioredoxin disulfide ⇌ ATP + Thioredoxin | system | 1.17.4.2 | lp_2932 | -
2'-Deoxyadenosine 5'-diphosphate:oxidized-thioredoxin 2'-oxidoreductase | H2O + dADP + Thioredoxin disulfide ⇌ ADP + Thioredoxin | system | 1.17.4.1 | lp_0693 or lp_0692 | -
2'-Deoxyguanosine 5'-triphosphate:oxydized-thioredoxin 2'-oxidoreductase | H2O + dGTP + Thioredoxin disulfide ⇌ GTP + Thioredoxin | system | 1.17.4.2 | lp_2932 | -
ATP:dADP phosphotransferase | ATP + dADP ⇌ ADP + dATP | system | 2.7.4.6 | lp_0242 | -
ATP:dAMP phosphotransferase | ATP + dAMP ⇌ ADP + dADP | system | 2.7.4.3, 2.7.4.11 | lp_1058 | -
ATP:sulfate adenylyltransferase | ATP + Sulfate ⇌ Diphosphate + Adenylyl sulfate | system | 2.7.7.4 | lp_1379 or lp_2119 or lp_1378 | -
ATP:adenylylsulfate 3'-phosphotransferase | ATP + Adenylyl sulfate ⇌ ADP + 3'-Phosphoadenylyl sulfate | system | 2.7.1.25 | lp_1379 or lp_2119 | -
ATP:IDP phosphotransferase | ATP + IDP ⇌ ADP + ITP | system | 2.7.4.6 | lp_0242 | -
Inosine 5'-triphosphate pyrophosphohydrolase | H2O + ITP → Diphosphate + IMP | system | 3.6.1.8, 3.6.1.- | lp_2267 | -
ADP-ribose ribophosphohydrolase | H2O + ADP-ribose → AMP + D-Ribose 5-phosphate | system | 3.6.1.13, 3.6.1.21, 3.6.1.53, 3.6.1.- | lp_2183 or lp_2762 | -
XTP pyrophosphohydrolase; | H2O + XTP → Diphosphate + Xanthosine 5'-phosphate | system | 3.6.1.66, 3.6.1.- | lp_2267 | -
(S)-ureidoglycolate:NAD+ oxidoreductase | NAD+ + (-)-Ureidoglycolate ⇌ NADH + H+ + Oxalureate | system | 1.1.1.154, 1.1.1.350 | lp_3150 or lp_1082 | -
(S)-Ureidoglycolate:NADP+ oxidoreductase | NADP+ + (-)-Ureidoglycolate ⇌ NADPH + H+ + Oxalureate | system | 1.1.1.154 | lp_3150 or lp_1082 | -
ATP:dIDP phosphotransferase | ATP + dIDP ⇌ ADP + dITP | system | 2.7.4.6 | lp_0242 | -
2'-Deoxyinosine-5'-triphosphate pyrophosphohydrolase; | H2O + dITP → Diphosphate + 2'-Deoxyinosine 5'-phosphate | system | 3.6.1.66, 3.6.1.- | lp_2267 | -
2',3'-Cyclic AMP 3'-nucleotidohydrolase | H2O + 2',3'-Cyclic AMP → 3'-AMP | system | 3.1.4.16 | lp_3400 | -
adenosine 3'-phosphate phosphohydrolase | H2O + 3'-AMP → Orthophosphate + Adenosine | system | 3.1.3.6 | lp_3400 | -
5-Phospho-D-ribosylamine:glycine ligase (ADP-forming) | ATP + Glycine + 5-Phosphoribosylamine ⇌ ADP + Orthophosphate + 5'-Phosphoribosylglycinamide | system | 6.3.4.13 | lp_2719 | -
2',3'-Cyclic GMP 3'-nucleotidohydrolase | H2O + 2',3'-Cyclic GMP → Guanosine 3'-phosphate | system | 3.1.4.16 | lp_3400 | -
Guanosine 3'-phosphate phosphohydrolase | H2O + Guanosine 3'-phosphate → Orthophosphate + Guanosine | system | 3.1.3.6 | lp_3400 | -
2'-deoxyadenosine 5'-monophosphate phosphohydrolase | H2O + dAMP ⇌ Orthophosphate + Deoxyadenosine | system | 3.1.3.5, 3.1.3.89 | lp_2237 or lp_2056 or lp_2879 | -
ATP:deoxyadenosine 5'-phosphotransferase | ATP + Deoxyadenosine ⇌ ADP + dAMP | system | 2.7.1.76 | lp_1011 or lp_1329 | -

Genes: lp_3055, lp_3363, lp_3435, lp_3327, lp_1154, lp_1919, lp_3398, lp_0124, lp_1058, lp_2237, lp_2056, lp_2879, lp_1011, lp_1329, lp_2086, lp_0546, lp_3251, lp_0242, lp_1612, lp_0866, lp_1987, lp_2267, lp_2223, lp_0293, lp_1897, lp_1379, lp_2119, lp_1378, lp_2183, lp_2762, lp_2723, lp_3269, lp_2720, lp_3194, lp_0545, lp_3271, lp_3270, lp_1139, lp_0914, lp_3334, lp_2825, lp_2591, lp_3615, lp_0363, lp_3400, lp_2932, lp_0693, lp_0692, lp_3150, lp_1082, lp_0841, lp_0446, lp_0843, lp_2719, lp_2722, lp_2721, lp_2724, lp_2727, lp_2728, lp_1141, lp_2729

Subsystem: Purine metabolism